AGORA2 Proteus mirabilis WGLW4: ROS detoxification
Organism: Proteus mirabilis WGLW4
3 reactions and 6 genes.
Reactions are grouped by the subsystem they have in other AGORA2 strains.

reaction | equation | compartment | EC | gene rule | PMID
Superoxide Dismutase | 2 H+ + 2 superoxide => Hydrogen peroxide + O2 | cytoplasm | 1.15.1.1 | HMPREF1310_RS01285 or HMPREF1310_RS09035 or HMPREF1310_RS09375 | -
hydrogen peroxide reductase (thioredoxin) | Hydrogen peroxide + Reduced thioredoxin => 2 H2O + Oxidized thioredoxin | cytoplasm | 1.11.1.7 | HMPREF1310_RS17645 | -
Hydrogen-Peroxide:Hydrogen-Peroxide Oxidoreductase Ec:1.11.1.6 | 2 Hydrogen peroxide => 2 H2O + O2 | cytoplasm | 1.11.1.6 | HMPREF1310_RS07035 or WP_004248382.1 or HMPREF1310_RS07035 or WP_004248382.1 | -